1033730.6 (emmamglass/ProbioticsAndWomensHealth): Lipopolysaccharide biosynthesis
Organism: Aeromicrobium massiliense JC14
5 reactions and 5 genes.
The model file names no subsystems; reactions are grouped by the subsystem or pathway that their identifiers have in BiGG, VMH, KEGG or MetaCyc, so a group may be only a fragment of its pathway.
Gene identifiers with a prefix, such as lyj:FKV23_08795, appear to be sequence matches in KEGG and can belong to other species.

reaction | equation | compartment | EC | gene rule | PMID
rxn02405_c: CTP:3-deoxy-D-manno-octulosonate cytidylyltransferase | KDO + CTP -> CMP-KDO + PPi + H+ | cytosol | 2.7.7.38 | lyj:FKV23_08795 | -
rxn21639_c: Atp:(Kdo)-Lipid Iva 3-Deoxy-Alpha-D-Manno-Oct-2-Ulopyranose 4-Phosphotransferase | KDO-lipid IV(A) + ATP <-> 4-O-Phospho-alpha-Kdo-(2->6)-lipid IVA + ADP + H+ | cytosol | 2.7.1.166 | led:BBK82_29015 | -
rxn06723_c: (3R)-3-Hydroxymyristoyl-[Acyl-Carrier Protein]:Udp-3-O-[(3R)-3-Hydroxymyristoyl]-Alpha-D-Glucosamine N-Acetyltransferase | UDP-2,3-bis(3-hydroxytetradecanoyl)glucosamine + ACP <-> UDP-3-O-(beta-hydroxymyristoyl)-D-glucosamine + HMA | cytosol | 2.3.1.191 | tra:Trad_0316 | -
rxn03159_c: Udp-2,3-Bis(3-Hydroxytetradecanoyl)Glucosamine:2,3-Bis-(3-Hydroxytetradecanoyl)-Alpha-D-Glucosaminyl-1-Phosphate 2,3-Bis(3-Hydroxytetradecanoyl)-Glucosaminyltransferase | Lipid X + UDP-2,3-bis(3-hydroxytetradecanoyl)glucosamine <-> Lipid A disaccharide + UDP | cytosol | 2.4.1.182 | bacc:BRDCF_p905 | -
rxn27286_c: Lipid-A 4'-Kinase | Lipid A disaccharide + ATP <-> ADP + H+ + Lipid IV(A) | cytosol | 2.7.1.130 | neu:NE2164 | -